Reactions with no subsystem in Micromonospora aurantiaca (strain ATCC 27029 / DSM 43813 / JCM 10878 / NBRC 16125 / INA 9442) (part 4 of 6)
Subsystem of Path2Models BMID000000141622, a genome-scale metabolic model of Micromonospora aurantiaca (strain ATCC 27029 / DSM 43813 / JCM 10878 / NBRC 16125 / INA 9442). It holds 797 reactions and 660 genes.

412. MNXR63992_i, EC 2.3.1.-
   8 CoA + 8 CO(2) + octaketide ⇌ a polyketide synthase containing an [acp] domain + 8 malonyl-CoA  (intracellular)

413. MNXR63875_i, EC 6.4.1.2
   a biotinylated [BCCP dimer] + malonyl-CoA ⇌ a carboxylated-biotinylated [BCCP dimer] + acetyl-CoA(4-)  (intracellular)

414. MNXR20175_i, EC 6.3.4.14
   H(+) + a carboxylated-biotinylated [BCCP dimer] + ADP + phosphate ⇌ ATP + bicarbonate + a biotinylated [BCCP dimer]  (intracellular)

415. MNXR6776_i, EC 4.1.1.31
   oxaloacetate + phosphate ⇌ bicarbonate + phosphoenolpyruvate  (intracellular)
   Genes: MetaCyc_GHOD_892_MONOMER

416. R07641 (MNXR1067_i), EC 6.3.4.16, 6.3.5.5
   2 H(+) + carbamoyl phosphate(2-) + 2 ADP + phosphate ⇌ NH4(+) + 2 ATP + bicarbonate  (intracellular)
   Genes: MetaCyc_GHOD_77_MONOMER or MetaCyc_GHOD_842_MONOMER or MetaCyc_GHOD_2363_MONOMER or MetaCyc_GHOD_3533_MONOMER or MetaCyc_GHOD_3699_MONOMER or MetaCyc_GHOD_5965_MONOMER or MetaCyc_GHOD_2362_MONOMER
   KEGG R07641

417. MNXR21397_i, EC 6.3.1.-
   H(+) + diphosphate(3-) + N-acetylmuramoyl-L-alanyl-D-isoglutaminyl-N-(β-D-asparaginyl)-L-lysyl-D-alanyl-D-alanine-diphosphoundecaprenyl-N-acetylglucosamine + AMP ⇌ N-acetylmuramoyl-L-alanyl-D-isoglutaminyl-N-(β-D-asparatyl)-L-lysyl-D-alanyl-D-alanine-diphosphoundecaprenyl-N-acetylglucosamine + NH4(+) + ATP  (intracellular)
   Genes: MetaCyc_GHOD_1872_MONOMER or MetaCyc_GHOD_3455_MONOMER

418. RCH2NH2:oxygen oxidoreductase(deaminating)(flavin-containing) (MNXR56686_i), EC 1.4.3.10, 1.4.3.12, 1.4.3.21, 1.4.3.22, 1.4.3.4, 1.4.3.5, 1.4.3.8
   H2O + dioxygen + an alkylamine ⇌ H(+) + NH4(+) + hydrogen peroxide + aldehyde  (intracellular)
   Genes: MetaCyc_GHOD_2231_MONOMER or MetaCyc_GHOD_3611_MONOMER or MetaCyc_GHOD_3634_MONOMER or MetaCyc_GHOD_4809_MONOMER or MetaCyc_GHOD_5840_MONOMER
   KEGG R01853, R06133

419. MNXR37222_i, EC 2.5.1.61
   4 H(+) + H2O + 4 porphobilinogen(1-) ⇌ 4 H(+) + 4 NH4(+) + hydroxymethylbilane  (intracellular)
   Genes: MetaCyc_GHOD_5693_MONOMER

420. MNXR32575_i, EC 4.2.1.75
   H2O + uroporphyrinogen III(8-) ⇌ hydroxymethylbilane  (intracellular)
   Genes: MetaCyc_GHOD_5518_MONOMER or MetaCyc_GHOD_5692_MONOMER

421. D-alanine:oxygen oxidoreductase (deaminating) (MNXR1423_i), EC 1.4.3.19, 1.4.3.3
   NH4(+) + hydrogen peroxide + pyruvate ⇌ D-alanine zwitterion + H2O + dioxygen  (intracellular)
   Genes: MetaCyc_GHOD_5535_MONOMER
   KEGG R05861

422. MNXR21182_i
   4 H2O + 2 a peptidoglycan dimer (mycobacteria) ⇌ H(+) + a peptidoglycan with D,D cross-links (mycobacteria) + 4 D-alanine zwitterion + ω, mono-trans,octa-cis-decaprenyl diphosphate  (intracellular)
   Genes: MetaCyc_GHOD_5980_MONOMER

423. MNXR21372_i, EC 2.4.1.-
   H(+) + ω, mono-trans,octa-cis-decaprenyl diphosphate + a peptidoglycan dimer (mycobacteria) ⇌ 2 N-acetylglucosamine--N-acetylmuramyl-(pentapeptide) pyrophosphoryl-decaprenol  (intracellular)
   Genes: MetaCyc_GHOD_5980_MONOMER

424. MNXR62270_i, EC 2.4.1.227
   H(+) + N-acetylglucosamine--N-acetylmuramyl-(pentapeptide) pyrophosphoryl-decaprenol + UDP ⇌ N-acetylmuramoyl-pentapeptide-diphospho-decaprenol + UDP-N-acetyl-alpha-D-glucosamine(2-)  (intracellular)
   Genes: MetaCyc_GHOD_4508_MONOMER

425. MNXR62269_i, EC 2.7.8.-
   UDP-N-acetylmuramoyl-L-alanyl-D-glutamyl-6-carboxy-L-lysyl-D-alanyl-D-alanine + trans,octacis-decaprenyl phosphate ⇌ N-acetylmuramoyl-pentapeptide-diphospho-decaprenol + UMP(2-)  (intracellular)
   Genes: MetaCyc_GHOD_4510_MONOMER

426. MNXR37391_i, EC 2.7.8.13
   ditrans,octacis-undecaprenyl phosphate + UDP-N-acetylmuramoyl-L-alanyl-γ-D-glutamyl-L-lysyl-D-alanine ⇌ N-acetylmuramoyl-L-alanyl-γ-D-glutamyl-L-lysyl- D-alanyl-diphosphoundecaprenol + UMP(2-)  (intracellular)
   Genes: MetaCyc_GHOD_4510_MONOMER or MetaCyc_GHOD_1955_MONOMER

427. MNXR62354_i, EC 2.4.1.227
   H(+) + N-acetylmuramoyl-L-alanyl-D-glutamyl-L-lysyl-D-alanine-diphosphoundecaprenyl-N-acetylglucosamine + UDP ⇌ N-acetylmuramoyl-L-alanyl-γ-D-glutamyl-L-lysyl- D-alanyl-diphosphoundecaprenol + UDP-N-acetyl-alpha-D-glucosamine(2-)  (intracellular)

428. MNXR61563_i, EC 2.4.1.229
   H(+) + a protein-O-(N-acetyl-D-glucosaminyl)hydroxyproline + UDP ⇌ a [protein]-hydroxyproline + UDP-N-acetyl-alpha-D-glucosamine(2-)  (intracellular)
   Genes: MetaCyc_GHOD_3884_MONOMER

429. MNXR36198_i, EC 2.7.8.13
   UDP-N-acetylmuramoyl-L-alanyl-gamma-D-glutamyl-L-lysyl-D-alanyl-D-alanine(3-) + ditrans,octacis-undecaprenyl phosphate ⇌ undecaprenyldiphosphonato-N-acetylmuramoyl-L-alanyl-D-gamma-glutamyl-L-lysyl-D-alanyl-D-alanine + UMP(2-)  (intracellular)
   Genes: MetaCyc_GHOD_4510_MONOMER or MetaCyc_GHOD_1955_MONOMER

430. MNXR61617_i, EC 2.7.8.6
   UMP(2-) + α-D-galactosyl-diphosphoundecaprenol ⇌ ditrans,octacis-undecaprenyl phosphate + UDP-alpha-D-galactose  (intracellular)
   Genes: MetaCyc_GHOD_1196_MONOMER or MetaCyc_GHOD_5099_MONOMER or MetaCyc_GHOD_6259_MONOMER

431. MNXR21181_i
   4 H2O + 2 a peptidoglycan dimer (mycobacteria) ⇌ H(+) + a peptidoglycan with L,D cross-links (mycobacteria) + 4 D-alanine zwitterion + ω, mono-trans,octa-cis-decaprenyl diphosphate  (intracellular)

432. UDP-N-acetylmuramoyl-L-alanyl-D-glutamyl-6-carboxy-L-lysyl-D-alanyl-D-alanine carboxypeptidase (MNXR60968_i), EC 3.4.17.8
   D-alanine zwitterion + UDP-N-acetylmuramoyl-L-alanyl-D-glutamyl-meso-2,6-diaminoheptanedioate-D-alanine(4-) ⇌ UDP-N-acetylmuramoyl-L-alanyl-D-glutamyl-6-carboxy-L-lysyl-D-alanyl-D-alanine + H2O  (intracellular)
   Genes: MetaCyc_GHOD_5944_MONOMER
   KEGG R08850

433. MNXR35070_i, EC 3.4.17.14
   D-alanine zwitterion + UDP-N-acetylmuramoyl-L-alanyl-γ-D-glutamyl-L-lysyl-D-alanine ⇌ UDP-N-acetylmuramoyl-L-alanyl-gamma-D-glutamyl-L-lysyl-D-alanyl-D-alanine(3-) + H2O  (intracellular)
   Genes: MetaCyc_GHOD_5944_MONOMER

434. MNXR26369_i, EC 6.3.2.10
   H(+) + UDP-N-acetylmuramoyl-L-alanyl-gamma-D-glutamyl-L-lysyl-D-alanyl-D-alanine(3-) + ADP + phosphate ⇌ ATP + D-alanyl-D-alanine + UDP-N-acetylmuramoyl-L-alanyl-D-gamma-glutamyl-L-lysine(3-)  (intracellular)
   Genes: MetaCyc_GHOD_4511_MONOMER

435. D-Ala-D-Ala dipeptidase (MNXR612_i), EC 3.4.13.22, 3.4.17.14
   H2O + D-alanyl-D-alanine ⇌ 2 D-alanine zwitterion  (intracellular)
   Genes: MetaCyc_GHOD_3425_MONOMER
   KEGG R07651

436. MNXR62278_i, EC 3.4.16.4
   H(+) + a peptidoglycan with D,D cross-link (S. aureus) + 4 D-alanine zwitterion + Undecaprenyl diphosphate ⇌ 2 a peptidoglycan dimer (S. aureus) + 3 H2O  (intracellular)
   Genes: MetaCyc_GHOD_5944_MONOMER or MetaCyc_GHOD_1153_MONOMER

437. MNXR62347_i, EC 2.4.1.129
   H(+) + a peptidoglycan dimer (S. aureus) + Undecaprenyl diphosphate ⇌ 2 undecaprenyldiphospho-N-acetyl-(N-acetylglucosaminyl)muramoyl-L-alanyl-D-isoglutaminyl-(glycyl)5-L-lysyl-D-alanyl-D-alanine  (intracellular)
   Genes: MetaCyc_GHOD_101_MONOMER or MetaCyc_GHOD_3383_MONOMER or MetaCyc_GHOD_4264_MONOMER or MetaCyc_GHOD_4513_MONOMER or MetaCyc_GHOD_5005_MONOMER or MetaCyc_GHOD_5189_MONOMER or MetaCyc_GHOD_5980_MONOMER or MetaCyc_GHOD_6334_MONOMER

438. MNXR19851_i, EC 3.4.16.4
   D-alanine zwitterion + a N-acetylglucosamine--N-acetylmuramyl-(tetrapeptide) pyrophosphoryl-undecaprenol ⇌ a lipid II + H2O  (intracellular)
   Genes: MetaCyc_GHOD_5944_MONOMER or MetaCyc_GHOD_1153_MONOMER

439. MNXR62358_i, EC 3.4.16.4
   H(+) + a peptidoglycan with D,D cross-link (E. faecium) + 4 D-alanine zwitterion + Undecaprenyl diphosphate ⇌ 2 a peptidoglycan dimer (E. faeciums) + 3 H2O  (intracellular)
   Genes: MetaCyc_GHOD_5944_MONOMER or MetaCyc_GHOD_1153_MONOMER

440. MNXR62357_i, EC 2.4.1.129
   H(+) + a peptidoglycan dimer (E. faeciums) + Undecaprenyl diphosphate ⇌ 2 N-acetylmuramoyl-L-alanyl-D-isoglutaminyl-N-(β-D-asparaginyl)-L-lysyl-D-alanyl-D-alanine-diphosphoundecaprenyl-N-acetylglucosamine  (intracellular)
   Genes: MetaCyc_GHOD_101_MONOMER or MetaCyc_GHOD_3383_MONOMER or MetaCyc_GHOD_4264_MONOMER or MetaCyc_GHOD_4513_MONOMER or MetaCyc_GHOD_5005_MONOMER or MetaCyc_GHOD_5189_MONOMER or MetaCyc_GHOD_5980_MONOMER or MetaCyc_GHOD_6334_MONOMER

441. MNXR62348_i, EC 3.4.16.4
   a peptidoglycan dimer (meso-diaminopimelate containing) + 2 H2O ⇌ a peptidoglycan with D,D cross-links (meso-diaminopimelate containing) + 2 D-alanine zwitterion + Undecaprenyl diphosphate  (intracellular)
   Genes: MetaCyc_GHOD_5944_MONOMER or MetaCyc_GHOD_1153_MONOMER

442. MNXR62356_i, EC 3.4.16.-
   H(+) + a peptidoglycan tetramer with L,D cross-links (L-lys-D-Asn-L-Lys) + 4 D-alanine zwitterion + Undecaprenyl diphosphate ⇌ 2 a peptidoglycan dimer (tetrapeptide) + 3 H2O  (intracellular)

443. MNXR62355_i, EC 2.4.1.129
   H(+) + a peptidoglycan dimer (tetrapeptide) + Undecaprenyl diphosphate ⇌ 2 N-acetylmuramoyl-L-alanyl-D-isoglutaminyl-N-(β-D-asparaginyl)-L-lysyl-D-alanine-diphosphoundecaprenyl-N-acetylglucosamine  (intracellular)
   Genes: MetaCyc_GHOD_101_MONOMER or MetaCyc_GHOD_3383_MONOMER or MetaCyc_GHOD_4264_MONOMER or MetaCyc_GHOD_4513_MONOMER or MetaCyc_GHOD_5005_MONOMER or MetaCyc_GHOD_5189_MONOMER or MetaCyc_GHOD_5980_MONOMER or MetaCyc_GHOD_6334_MONOMER

444. MNXR21402_i
   N-acetylmuramoyl-L-alanyl-D-isoglutaminyl-N-(β-D-asparatyl)-L-lysyl-D-alanine-diphosphoundecaprenyl-N-acetylglucosamine + NH4(+) ⇌ N-acetylmuramoyl-L-alanyl-D-isoglutaminyl-N-(β-D-asparaginyl)-L-lysyl-D-alanine-diphosphoundecaprenyl-N-acetylglucosamine + H2O  (intracellular)

445. MNXR61525_i, EC 2.4.1.129
   undecaprenyldiphosphonato-N-acetyl-(N-acetylglucosaminyl)muramoyl-L-alanyl-gamma-D-glutamyl-L-lysyl-D-alanyl-D-alanine + peptidoglycan ⇌ peptidoglycan + Undecaprenyl diphosphate  (intracellular)
   Genes: MetaCyc_GHOD_101_MONOMER or MetaCyc_GHOD_3383_MONOMER or MetaCyc_GHOD_4264_MONOMER or MetaCyc_GHOD_4513_MONOMER or MetaCyc_GHOD_5005_MONOMER or MetaCyc_GHOD_5189_MONOMER or MetaCyc_GHOD_5980_MONOMER or MetaCyc_GHOD_6334_MONOMER

446. MNXR61806_i, EC 3.4.24.32, 3.5.1.28
   H2O + peptidoglycan ⇌ N-acetylmuramate + a peptide  (intracellular)
   Genes: MetaCyc_GHOD_115_MONOMER or MetaCyc_GHOD_2302_MONOMER or MetaCyc_GHOD_2636_MONOMER or MetaCyc_GHOD_3339_MONOMER or MetaCyc_GHOD_3613_MONOMER

447. MNXR61783_i, EC 3.4.21.83, 3.4.24.16, 3.4.24.70
   oligopeptide ⇌ a peptide  (intracellular)
   Genes: MetaCyc_GHOD_334_MONOMER

448. MNXR62447_i, EC 3.4.24.84
   a peptide + a protein c-terminal S-farnesyl-L-cysteine ⇌ a protein S-farnesyl-L-cysteine  (intracellular)
   Genes: MetaCyc_GHOD_4589_MONOMER

449. MNXR61742_i, EC 3.4.11.15, 3.4.11.20, 3.4.11.21, 3.4.11.3, 3.4.11.6, 3.4.18.1, 3.4.21.-, 3.4.21.1, 3.4.21.10, 3.4.21.100, 3.4.21.102, 3.4.21.103, 3.4.21.106, 3.4.21.107, 3.4.21.108, 3.4.21.109, 3.4.21.112, 3.4.21.117, 3.4.21.118, 3.4.21.12, 3.4.21.19, 3.4.21.2, 3.4.21.20, 3.4.21.25, 3.4.21.26, 3.4.21.3, 3.4.21.34, 3.4.21.35, 3.4.21.36, 3.4.21.37, 3.4.21.39, 3.4.21.4, 3.4.21.48, 3.4.21.49, 3.4.21.50, 3.4.21.53, 3.4.21.57, 3.4.21.59, 3.4.21.61, 3.4.21.62, 3.4.21.63, 3.4.21.64, 3.4.21.65, 3.4.21.66, 3.4.21.67, 3.4.21.70, 3.4.21.71, 3.4.21.76, 3.4.21.78, 3.4.21.79, 3.4.21.80, 3.4.21.81, 3.4.21.82, 3.4.21.90, 3.4.21.91, 3.4.21.92, 3.4.21.93, 3.4.21.94, 3.4.21.96, 3.4.21.97, 3.4.21.99, 3.4.22.1, 3.4.22.10, 3.4.22.15, 3.4.22.16, 3.4.22.2, 3.4.22.25, 3.4.22.27, 3.4.22.3, 3.4.22.30, 3.4.22.31, 3.4.22.32, 3.4.22.33, 3.4.22.34, 3.4.22.35, 3.4.22.37, 3.4.22.38, 3.4.22.39, 3.4.22.41, 3.4.22.42, 3.4.22.43, 3.4.22.44, 3.4.22.46, 3.4.22.47, 3.4.22.48, 3.4.22.50, 3.4.22.51, 3.4.22.52, 3.4.22.6, 3.4.22.67, 3.4.22.7, 3.4.22.8, 3.4.23.1, 3.4.23.12, 3.4.23.16, 3.4.23.18, 3.4.23.19, 3.4.23.2, 3.4.23.20, 3.4.23.21, 3.4.23.22, 3.4.23.23, 3.4.23.24, 3.4.23.25, 3.4.23.26, 3.4.23.28, 3.4.23.29, 3.4.23.3, 3.4.23.30, 3.4.23.31, 3.4.23.32, 3.4.23.34, 3.4.23.40, 3.4.23.41, 3.4.23.42, 3.4.23.44, 3.4.23.47, 3.4.23.49, 3.4.23.5, 3.4.24.1, 3.4.24.11, 3.4.24.12, 3.4.24.15, 3.4.24.17, 3.4.24.18, 3.4.24.20, 3.4.24.21, 3.4.24.22, 3.4.24.23, 3.4.24.24, 3.4.24.25, 3.4.24.26, 3.4.24.27, 3.4.24.28, 3.4.24.29, 3.4.24.30, 3.4.24.31, 3.4.24.33, 3.4.24.34, 3.4.24.35, 3.4.24.36, 3.4.24.37, 3.4.24.38, 3.4.24.39, 3.4.24.40, 3.4.24.41, 3.4.24.42, 3.4.24.43, 3.4.24.44, 3.4.24.45, 3.4.24.46, 3.4.24.47, 3.4.24.48, 3.4.24.49, 3.4.24.50, 3.4.24.51, 3.4.24.52, 3.4.24.53, 3.4.24.54, 3.4.24.6, 3.4.24.60, 3.4.24.61, 3.4.24.62, 3.4.24.63, 3.4.24.65, 3.4.24.66, 3.4.24.67, 3.4.24.69, 3.4.24.72, 3.4.24.73, 3.4.24.74, 3.4.24.78, 3.4.24.81, 3.4.24.83, 3.4.24.85, 3.4.25.1, 5.3.4.1
   protein polypeptide chain ⇌ a peptide  (intracellular)
   Genes: MetaCyc_GHOD_3466_MONOMER or MetaCyc_GHOD_656_MONOMER or MetaCyc_GHOD_4953_MONOMER or MetaCyc_GHOD_4954_MONOMER

450. MNXR61744_i, EC 3.4.11.18
   H2O + a protein with N-terminal methionine ⇌ L-methionine zwitterion + a peptide  (intracellular)
   Genes: MetaCyc_GHOD_1476_MONOMER or MetaCyc_GHOD_2887_MONOMER or MetaCyc_GHOD_5553_MONOMER

451. MNXR61474_i, EC 1.8.4.12
   thioredoxin + a protein-L-methionine-(R)-S-oxide ⇌ thioredoxin disulfide + H2O + L-methionine zwitterion  (intracellular)
   Genes: MetaCyc_GHOD_1657_MONOMER

452. S-adenosyl-L-methionine:chloride adenosyltransferase (MNXR9234_i), EC 2.5.1.94
   5'-chloro-5'-deoxyadenosine + L-methionine zwitterion ⇌ S-adenosyl-L-methionine + Cl(-)  (intracellular)
   KEGG R09639

453. MNXR24116_i
   H(+) + S-adenosyl-L-homocysteine + a [protein]-N5-methyl-L-glutamine ⇌ S-adenosyl-L-methionine + a [protein]-L-glutamine  (intracellular)
   Genes: MetaCyc_GHOD_1361_MONOMER

454. MNXR24277_i
   S-adenosyl-L-homocysteine + a methylated ribosomal protein L11 ⇌ S-adenosyl-L-methionine + a non-methylated ribosomal protein L11  (intracellular)
   Genes: MetaCyc_GHOD_1703_MONOMER or MetaCyc_GHOD_4384_MONOMER

455. S-adenosyl-L-methionine:tRNA 5-methylaminomethyl-2-thiouridine methyltransferase (MNXR59168_i), EC 2.1.1.61
   H(+) + S-adenosyl-L-homocysteine + tRNA containing 5-methylaminomethyl-2-thiouridylate ⇌ S-adenosyl-L-methionine + a tRNA containing 5-aminomethyl-2-thiouridine  (intracellular)
   Genes: MetaCyc_GHOD_1279_MONOMER
   KEGG R00601

456. MNXR24845_i, EC 2.1.1.33
   S-adenosyl-L-homocysteine + N7-methylguanine46 in tRNA ⇌ guanine46 in tRNA + S-adenosyl-L-methionine  (intracellular)
   Genes: MetaCyc_GHOD_2196_MONOMER

457. S-Adenosyl-L-methionine:unsaturated-phospholipid methyltransferase (cyclizing) (MNXR19362_i), EC 2.1.1.79
   H(+) + S-adenosyl-L-homocysteine + a phospholipid cyclopropane fatty acid ⇌ a phospholipid olefinic fatty acid + S-adenosyl-L-methionine  (intracellular)
   Genes: MetaCyc_GHOD_1070_MONOMER
   KEGG R03411

458. MNXR57577_i, EC 4.1.99.17
   3 H(+) + 5'-deoxyadenosine + formate + L-methionine zwitterion + 4-amino-2-methyl-5-phosphonatomethylpyrimidine(2-) + carbon monoxide ⇌ S-adenosyl-L-methionine + 5-amino-1-(5-phosphonato-D-ribosyl)imidazol-3-ium  (intracellular)
   Genes: MetaCyc_GHOD_5530_MONOMER

459. MNXR19361_i, EC 2.1.1.77
   H(+) + S-adenosyl-L-homocysteine + a protein L-β-isoaspartate α-methyl ester ⇌ S-adenosyl-L-methionine + a [protein]-L-β-isoaspartate  (intracellular)
   Genes: MetaCyc_GHOD_4157_MONOMER or MetaCyc_GHOD_6191_MONOMER or MetaCyc_GHOD_1788_MONOMER or MetaCyc_GHOD_4151_MONOMER or MetaCyc_GHOD_4153_MONOMER

460. MNXR9219_i, EC 2.1.1.196
   2 H(+) + S-adenosyl-L-methionine + cobalt-precorrin-7 ⇌ CO(2) + S-adenosyl-L-homocysteine + cobalt-precorrin-8x  (intracellular)

461. MNXR37818_i
   cobalt-precorrin-8x ⇌ cobyrinate  (intracellular)

462. MNXR9218_i, EC 2.1.1.195
   2 H(+) + S-adenosyl-L-homocysteine + cobalt-precorrin-6A ⇌ S-adenosyl-L-methionine + cobalt-precorrin-5B  (intracellular)

463. MNXR9226_i, EC 3.7.1.12
   H2O + cobalt-precorrin-5A ⇌ H(+) + cobalt-precorrin-5B + acetaldehyde  (intracellular)

464. fluoroacetaldehyde:L-threonine aldehydetransferase (MNXR8202_i), EC 2.2.1.8
   4-fluoro-L-threonine zwitterion + acetaldehyde ⇌ L-threonine zwitterion + fluoroacetaldehyde  (intracellular)
   KEGG R07247

465. MNXR21689_i
   fluoroacetaldehyde + glycerone phosphate ⇌ 5-fluoro-5-deoxy-d-ribulose-1-phosphate  (intracellular)

466. MNXR21688_i, EC 5.3.1.-
   5-fluoro-5-deoxy-D-ribose-1-phosphate ⇌ 5-fluoro-5-deoxy-d-ribulose-1-phosphate  (intracellular)

467. MNXR1047_i, EC 1.11.1.6
   2 H2O + acetaldehyde ⇌ hydrogen peroxide + ethanol  (intracellular)
   Genes: MetaCyc_GHOD_3734_MONOMER or MetaCyc_GHOD_2072_MONOMER

468. MNXR23435_i, EC 3.1.3.1
   ethanol + phosphate ⇌ ethyl phosphate(2-) + H2O  (intracellular)
   Genes: MetaCyc_GHOD_4937_MONOMER or MetaCyc_GHOD_4738_MONOMER

469. MNXR63891_i, EC 4.1.2.5
   2-amino-3-hydroxybutanoic acid ⇌ glycine + acetaldehyde  (intracellular)
   Genes: MetaCyc_GHOD_5504_MONOMER

470. MNXR22261_i, EC 1.4.3.19
   H(+) + 2-iminoacetate + hydrogen peroxide ⇌ glycine + dioxygen  (intracellular)
   Genes: MetaCyc_GHOD_5535_MONOMER

471. MNXR36124_i, EC 3.4.11.2
   S-alkyl-L-cysteine + glycine ⇌ a [Cys-Gly]-S-conjugate + H2O  (intracellular)
   Genes: MetaCyc_GHOD_4914_MONOMER or MetaCyc_GHOD_4973_MONOMER

472. MNXR63160_i, EC 3.4.11.2
   H2O + 4-hydroxy-2-nonenal-[Cys-Gly] conjugate ⇌ glycine + 4-hydroxy-2-nonenal-[L-Cys] conjugate  (intracellular)
   Genes: MetaCyc_GHOD_4914_MONOMER

473. R09996 (MNXR21517_i)
   dioxygen + dinitrogen ⇌ 2 nitric oxide  (intracellular)
   KEGG R09996

474. MNXR63083_i, EC 1.7.2.-
   3 H(+) + a reduced c-type cytochrome + nitric oxide ⇌ ferricytochrome c + hydroxylamine  (intracellular)

475. MNXR61914_i, EC 1.9.3.1
   2 H2O + 4 ferricytochrome c ⇌ 4 a reduced c-type cytochrome + dioxygen  (intracellular)
   Genes: MetaCyc_GHOD_1163_MONOMER or MetaCyc_GHOD_2901_MONOMER or MetaCyc_GHOD_4607_MONOMER or MetaCyc_GHOD_4601_MONOMER or MetaCyc_GHOD_4606_MONOMER

476. MNXR61920_i, EC 1.1.2.4
   2 H(+) + 2 a reduced c-type cytochrome + pyruvate ⇌ 2 ferricytochrome c + (R)-lactate  (intracellular)
   Genes: MetaCyc_GHOD_5431_MONOMER or MetaCyc_GHOD_3378_MONOMER

477. MNXR62554_i, EC 1.7.2.4
   H2O + 2 ferricytochrome c + dinitrogen ⇌ 2 H(+) + 2 a reduced c-type cytochrome + dinitrogen oxide  (intracellular)

478. MNXR62050_i, EC 1.7.2.5
   H2O + 2 ferricytochrome c + dinitrogen oxide ⇌ 2 H(+) + 2 a reduced c-type cytochrome + 2 nitric oxide  (intracellular)

479. MNXR62051_i, EC 1.7.2.1
   H2O + nitric oxide + ferricytochrome c ⇌ 2 H(+) + nitrite + a reduced c-type cytochrome  (intracellular)
   Genes: MetaCyc_GHOD_3990_MONOMER

480. RXN-13991
   a 7,8-dihydroxy-long-chain acyl-[acp]: + dioxygen + a reduced flavodoxin ⇌ 7-oxoheptanoyl-[acyl-carrier-protein]: + an n-alkanal + 2 H2O + an oxidized flavodoxin  (intracellular)

481. RXN-13834
   acyl-[acyl-carrier protein] + 2 a reduced flavodoxin + 3 dioxygen ⇌ a pimelyl-[acp] + an n-alkanal + 2 an oxidized flavodoxin + 3 H2O + H(+)  (intracellular)

482. RXN-13837
   7-oxoheptanoyl-[acyl-carrier-protein]: + an oxidized flavodoxin + H2O ⇌ a pimelyl-[acp] + a reduced flavodoxin + H(+)  (intracellular)

483. MNXR24366_i
   H2O + dGTP(3-) + an oxidized flavodoxin ⇌ a reduced flavodoxin + GTP  (intracellular)

484. RXN-13836
   a 7-hydroxy-long-chain acyl-[acp]: + a reduced flavodoxin + dioxygen ⇌ a 7,8-dihydroxy-long-chain acyl-[acp]: + an oxidized flavodoxin + H2O  (intracellular)

485. RXN-13835
   acyl-[acyl-carrier protein] + a reduced flavodoxin + dioxygen ⇌ a 7-hydroxy-long-chain acyl-[acp]: + an oxidized flavodoxin + H2O  (intracellular)

486. MNXR24363_i
   H2O + dCTP(3-) + an oxidized flavodoxin ⇌ a reduced flavodoxin + CTP(3-)  (intracellular)

487. MNXR24364_i
   H2O + an oxidized flavodoxin + dUTP(3-) ⇌ UTP (3-) + a reduced flavodoxin  (intracellular)

488. MNXR24365_i
   H2O + dATP + an oxidized flavodoxin ⇌ ATP + a reduced flavodoxin  (intracellular)

489. MNXR49917_i, EC 1.97.1.4
   S-adenosyl-L-methionine + a reduced flavodoxin + a [formate C acetyltransferase]-glycine ⇌ a [formate C acetyltransferase]-glycin -2-yl radical + a flavodoxin semiquinone + 5'-deoxyadenosine + L-methionine zwitterion  (intracellular)
   Genes: MetaCyc_GHOD_2415_MONOMER

490. O-acetyl-L-homoserine:methanethiol 3-amino-3-carboxypropyltransferase (MNXR585_i), EC 2.5.1.49, 4.2.99.10
   H(+) + acetate + L-methionine zwitterion ⇌ methanethiol + O-acetyl-L-homoserine zwitterion  (intracellular)
   Genes: MetaCyc_GHOD_1280_MONOMER or MetaCyc_GHOD_2953_MONOMER
   KEGG R00651

491. RXN-14007
   1-methylthio-xylulose 5-phosphate: C6H11O7PS + 2 H(+) ⇌ 1-deoxy-D-xylulose 5-phosphate(2-) + methanethiol  (intracellular)

492. R07464 (MNXR17318_i)
   4-methyl-5-(2-phosphonatooxyethyl)thiazole(2-) ⇌ C15815 + 1-deoxy-D-xylulose 5-phosphate(2-) + L-tyrosine zwitterion  (intracellular)
   Genes: Micau_5485
   KEGG R07464

493. R07465 (MNXR17319_i)
   2-iminoacetate + C15815 + L-tyrosine zwitterion ⇌ 4-methyl-5-(2-phosphonatooxyethyl)thiazole(2-)  (intracellular)
   Genes: Micau_5485
   KEGG R07465

494. L-phenylalanine,tetrahydrobiopterin:oxygen oxidoreductase(4-hydroxylating) (MNXR4244_i), EC 1.14.16.1
   5,6,7,8-tetrahydrobiopterin + dioxygen + L-phenylalanine ⇌ 4a-hydroxytetrahydrobiopterin + L-tyrosine zwitterion  (intracellular)
   KEGG R07211

495. MNXR63596_i, EC 1.8.4.11
   thioredoxin + a protein-L-methionine-(S)-S-oxide ⇌ thioredoxin disulfide + H2O + L-methionine zwitterion  (intracellular)
   Genes: MetaCyc_GHOD_937_MONOMER

496. MNXR64198_i
   thioredoxin ⇌ thioredoxin disulfide + 2 e(-)  (intracellular)

497. MNXR63926_i, EC 1.11.1.15
   thioredoxin + alkyl hydroperoxide ⇌ thioredoxin disulfide + H2O + a primary alcohol  (intracellular)
   Genes: MetaCyc_GHOD_6288_MONOMER or MetaCyc_GHOD_1331_MONOMER or MetaCyc_GHOD_4550_MONOMER

498. phosphate-monoester phosphohydrolase (MNXR56440_i), EC 3.1.3.1, 3.1.3.2
   a primary alcohol + phosphate ⇌ phosphate monoester (0) + H2O  (intracellular)
   Genes: MetaCyc_GHOD_4937_MONOMER or MetaCyc_GHOD_4738_MONOMER
   KEGG R00626

499. MNXR61450_i, EC 1.11.1.15
   [protein]-disulfide + H2O + a primary alcohol ⇌ alkyl hydroperoxide + 2 peptidyl-cysteine  (intracellular)
   Genes: MetaCyc_GHOD_6288_MONOMER or MetaCyc_GHOD_1331_MONOMER or MetaCyc_GHOD_4550_MONOMER

500. MNXR61891_i, EC 3.2.1.31
   acceptor beta-D-glucuronoside + H2O ⇌ a primary alcohol + D-glucuronate  (intracellular)

501. alkane,reduced-flavoprotein:oxygen oxidoreductase (RH-hydroxylating) (MNXR59606_i), EC 1.14.14.1
   H2O + an oxidized flavoprotein + a primary alcohol ⇌ a reduced flavoprotein + A + dioxygen  (intracellular)
   Genes: MetaCyc_GHOD_1702_MONOMER or MetaCyc_GHOD_1861_MONOMER or MetaCyc_GHOD_2375_MONOMER or MetaCyc_GHOD_2522_MONOMER or MetaCyc_GHOD_3458_MONOMER or MetaCyc_GHOD_3504_MONOMER or MetaCyc_GHOD_3661_MONOMER or MetaCyc_GHOD_3752_MONOMER or MetaCyc_GHOD_3754_MONOMER or MetaCyc_GHOD_3761_MONOMER or MetaCyc_GHOD_3920_MONOMER or MetaCyc_GHOD_4041_MONOMER or MetaCyc_GHOD_4325_MONOMER or MetaCyc_GHOD_4917_MONOMER
   KEGG R04122

502. MNXR61712_i, EC 3.2.1.52
   an N-acetyl-β-D-hexosaminide + H2O ⇌ an N-acetyl-β-D-hexosamine + A  (intracellular)
   Genes: MetaCyc_GHOD_4852_MONOMER

503. MNXR62547_i, EC 3.2.1.22
   A + alpha-D-galactose ⇌ H2O + alpha-D-galactoside  (intracellular)
   Genes: MetaCyc_GHOD_1738_MONOMER

504. MNXR61703_i, EC 3.2.1.25
   H2O + beta-D-mannoside ⇌ beta-D-mannose + A  (intracellular)
   Genes: MetaCyc_GHOD_1301_MONOMER

505. superoxide:superoxide oxidoreductase (MNXR4893_i), EC 1.15.1.1
   2 H(+) + 2 superoxide ⇌ hydrogen peroxide + dioxygen  (intracellular)
   Genes: MetaCyc_GHOD_1390_MONOMER or MetaCyc_GHOD_3371_MONOMER or MetaCyc_GHOD_5281_MONOMER
   KEGG R00275

506. MNXR37809_i, EC 1.13.11.11, 1.13.11.52
   2 H(+) + dioxygen + L-tryptophan zwitterion ⇌ N-formylkynurenine  (intracellular)
   Genes: MetaCyc_GHOD_4988_MONOMER

507. MNXR37029_i, EC 3.5.1.9
   H2O + N-formylkynurenine ⇌ 3 H(+) + L-kynurenine zwitterion + formate  (intracellular)
   Genes: MetaCyc_GHOD_5503_MONOMER

508. MNXR3633_i
   H(+) + formate + mycothiol ⇌ S-formylmycothiol + H2O  (intracellular)

509. Formyl-L-methionyl peptide amidohydrolase (MNXR7342_i), EC 3.5.1.88
   H2O + formyl-L-methionyl peptide ⇌ H(+) + formate + methionyl peptide  (intracellular)
   Genes: MetaCyc_GHOD_2376_MONOMER or MetaCyc_GHOD_3237_MONOMER
   KEGG R05635

510. MNXR63351_i
   2 H(+) + H2O + dioxygen + 4-Imidazolone-5-propanoate ⇌ NH4(+) + formate + 4-oxoglutaramate  (intracellular)

511. MNXR22864_i
   H2O + formyl-isoglutamine ⇌ formate + L-isoglutamine  (intracellular)

512. GTP 7,8-8,9-dihydrolase (MNXR2834_i), EC 3.5.4.16
   H2O + GTP ⇌ H(+) + formate + 7,8-dihydroneopterin 3'-triphosphate(4-)  (intracellular)
   Genes: MetaCyc_GHOD_5937_MONOMER
   KEGG R00424

513. glycinamide ribonucleotide transformylase (MNXR2552_i), EC 2.1.2.-
   H(+) + N(2)-formyl-N(1)-(5-phospho-D-ribosyl)glycinamide(2-) + ADP + phosphate ⇌ ATP + formate + N(1)-(5-phospho-D-ribosyl)glycinamide(1-)  (intracellular)
   Genes: MetaCyc_GHOD_5440_MONOMER
   KEGG R06974

514. MNXR24226_i
   H(+) + NH4(+) ⇌ NH4(+)  (intracellular)

515. MNXR21404_i
   H(+) + N-acetylmuramoyl-L-alanyl-D-glutamyl-L-lysyl-D-alanine-diphosphoundecaprenyl-N-acetylglucosamine + NH4(+) ⇌ H(+) + N-acetylmuramoyl-L-alanyl-D-isoglutaminyl-L-lysyl-D-alanyl-diphosphoundecaprenyl-N-acetylglucosamine + H2O  (intracellular)

516. MNXR21403_i, EC 6.3.1.12
   H(+) + N-acetylmuramoyl-L-alanyl-D-isoglutaminyl-N-(β-D-asparatyl)-L-lysyl-D-alanine-diphosphoundecaprenyl-N-acetylglucosamine + ADP + phosphate ⇌ N-acetylmuramoyl-L-alanyl-D-isoglutaminyl-L-lysyl-D-alanyl-diphosphoundecaprenyl-N-acetylglucosamine + ATP + D-aspartate(1-)  (intracellular)

517. MNXR22215_i
   2 Fe(2+) + 2 dioxygen ⇌ 2 Fe(3+) + 2 superoxide  (intracellular)

518. MNXR62621_i
   H(+) + Fe(2+) + hydrogen peroxide ⇌ Fe(3+) + H2O + hydroxyl  (intracellular)

519. MNXR62372_i
   H(+) + 8-oxo-dGTP ⇌ dGTP(3-) + hydroxyl  (intracellular)

520. MNXR62371_i
   H(+) + 8-oxo-GTP ⇌ GTP + hydroxyl  (intracellular)

521. MNXR63996_i
   2 H(+) + NADH(2-) + actinorhodin intermediate + dioxygen + flavin mononucleotide ⇌ actinorhodin + FMNH2 + NAD(+)  (intracellular)

522. MNXR23948_i, EC 1.3.1.9
   H(+) + NADH(2-) + a crotonyl-[acp] ⇌ a butyryl-[acp] + NAD(+)  (intracellular)

523. MNXR21665_i
   H(+) + NADH(2-) + 5-chloro-5-deoxy-D-ribono-γ-lactone ⇌ 5-chloro-5-deoxy-D-ribose + NAD(+)  (intracellular)

524. MNXR21668_i, EC 3.1.3.-
   5-chloro-5-deoxy-D-ribose + phosphate ⇌ 5-chloro-5-deoxyribose 1-phosphate + H2O  (intracellular)

525. MNXR21667_i, EC 2.4.2.1
   5'-chloro-5'-deoxyadenosine + phosphate ⇌ 5-chloro-5-deoxyribose 1-phosphate + adenine  (intracellular)
   Genes: MetaCyc_GHOD_6018_MONOMER

526. MNXR20082_i, EC 3.2.2.7
   H2O + adenosine ⇌ adenine + aldehydo-D-ribose  (intracellular)

527. MNXR5507_i, EC 3.2.2.-
   H2O + cytidine ⇌ aldehydo-D-ribose + cytosine  (intracellular)

528. MNXR24172_i, EC 3.2.2.1
   H2O + guanosine ⇌ aldehydo-D-ribose + guanine  (intracellular)

529. MNXR24255_i
   beta-D-ribose ⇌ aldehydo-D-ribose  (intracellular)

530. MNXR6175_i, EC 3.2.2.3
   H2O + uridine ⇌ uracil + aldehydo-D-ribose  (intracellular)

531. MNXR24137_i, EC 3.2.2.27
   uracil + an AP(apurinic or apyrimidinic) site created by glycosylic bond cleavage ⇌ a DNA with uracil  (intracellular)
   Genes: MetaCyc_GHOD_5493_MONOMER

532. MNXR21687_i, EC 2.4.2.1
   5'-deoxy-5'-fluoroadenosine + phosphate ⇌ 5-fluoro-5-deoxy-D-ribose-1-phosphate + adenine  (intracellular)
   Genes: MetaCyc_GHOD_6018_MONOMER

533. MNXR22345_i, EC 1.1.1.35
   H(+) + NADH(2-) + 3-[(3aS,4S,5R,7aS)-5-hydroxy-7a-methyl-1-oxo-octahydro-1H-inden-4-yl]-3-oxopropanoyl-CoA ⇌ NAD(+) + 3-[(3aS,4S,5R,7aS)-5-hydroxy-7a-methyl-1-oxo-octahydro-1H-inden-4-yl]-3-hydroxypropanoyl-CoA  (intracellular)